A KEGG organism pathway
Organism: Sulfitobacter sp. DSM 110093 (Prokaryotes > Bacteria > Alphaproteobacteria > Rhodobacterales)
The steps and any description are KEGG's general ones. This genome's genes are matched to them by orthology.
Only part of this genome's gene assignments is listed here.

Reactions
- O-Phospho-4-hydroxy-L-threonine => 2-Amino-3-oxo-4-phosphonooxybutyrate. O-Phospho-4-hydroxy-L-threonine + NAD+ <=> 2-Amino-3-oxo-4-phosphonooxybutyrate + NADH + H+ (R05681, EC 1.1.1.262). Catalysed by 4-hydroxythreonine-4-phosphate dehydrogenase: pdxA (DSM110093_01602).
- 2-Amino-3-oxo-4-phosphonooxybutyrate => 3-Amino-2-oxopropyl phosphate. 2-Amino-3-oxo-4-phosphonooxybutyrate <=> 3-Amino-2-oxopropyl phosphate + CO2 (R07406, EC 1.1.1.262). Catalysed by 4-hydroxythreonine-4-phosphate dehydrogenase: pdxA.

Name of this pathway: Vitamin B6 metabolism - Sulfitobacter sp. DSM 110093
KEGG pathway sulm00750
Class: Metabolism > Metabolism of cofactors and vitamins
